One subsystem of SRR9275086.asm1 (Gibbons-Lab/2021_microbiome_course_data), a genome-scale metabolic model of an organism or community that the file does not name: 5 reactions and 3 genes.
The model file names no subsystems; reactions are grouped by the subsystem or pathway that their identifiers have in BiGG, VMH, KEGG or MetaCyc, so a group may be only a fragment of its pathway.

reaction | equation | compartment | EC | gene rule | PMID
Methylcrotonoyl-CoA carboxylase | 3-Methylbut-2-enoyl-CoA + ATP + Bicarbonate -> 3-Methylglutaconyl-CoA + ADP + H+ + Phosphate | cytosol | 6.4.1.4 | k141_47_258 and k141_47_259 | -
Methylglutaconyl-CoA hydratase | 3-Methylglutaconyl-CoA + H2O <-> Hydroxymethylglutaryl CoA | cytosol | 4.2.1.18 | - | -
2-oxoisovalerate dehydrogenase (acylating; 4-methyl-2-oxopentaoate) | 4-Methyl-2-oxopentanoate + Coenzyme A + Nicotinamide adenine dinucleotide <-> CO2 + Isovaleryl-CoA + Nicotinamide adenine dinucleotide - reduced | cytosol | 1.2.1.25 | k141_48_64 | -
2-oxoisovalerate dehydrogenase (acylating; 3-methyl-2-oxobutanoate) | 3-Methyl-2-oxobutanoate + Coenzyme A + Nicotinamide adenine dinucleotide -> CO2 + Isobutyryl-CoA + Nicotinamide adenine dinucleotide - reduced | cytosol | 1.2.1.25 | k141_48_64 | -
2-oxoisovalerate dehydrogenase (acylating; 3-methyl-2-oxopentanoate) | (S)-3-Methyl-2-oxopentanoate + Coenzyme A + Nicotinamide adenine dinucleotide -> 2-Methylbutanoyl-CoA + CO2 + Nicotinamide adenine dinucleotide - reduced | cytosol | 1.2.1.25 | k141_48_64 | -

Genes: k141_47_258, k141_47_259, k141_48_64

Subsystem: Valine, leucine and isoleucine degradation